A KEGG organism pathway
Organism: Lactobacillus johnsonii N6.2 (Prokaryotes > Bacteria > Bacilli > Lactobacillus)
Derived from the reference map by orthology, which does not show that the pathway is active here.

[Reactions]
  1-Hydroxymethylnaphthalene => 1-Naphthaldehyde. 1-Hydroxymethylnaphthalene + NAD+ <=> 1-Naphthaldehyde + NADH + H+ (R06917, EC 1.1.1.1). Catalysed by acetaldehyde dehydrogenase / alcohol dehydrogenase: T285_07615.
  (2-Naphthyl)methanol => 2-Naphthaldehyde. (2-Naphthyl)methanol + NAD+ <=> 2-Naphthaldehyde + NADH + H+ (R06927, EC 1.1.1.1). Catalysed by acetaldehyde dehydrogenase / alcohol dehydrogenase: T285_07615.

The pathway described above: Naphthalene degradation - Lactobacillus johnsonii N6.2
KEGG pathway ljn00626
Class: Metabolism > Xenobiotics biodegradation and metabolism
